Lysine biosynthesis in Saccharomyces cerevisiae S288C
Subsystem of OptFlux repository model yeast_7.6, a genome-scale metabolic model of Saccharomyces cerevisiae S288C. It holds 6 reactions and 8 genes.
The model file names no subsystems; reactions are grouped by the subsystem or pathway that their identifiers have in BiGG, VMH, KEGG or MetaCyc, so a group may be only a fragment of its pathway.

1. 2-aminoadipate transaminase (r_0018)
   2-oxoadipic acid + L-glutamate ⇌ 2-oxoglutarate + L-2-aminoadipate  (cytoplasm)
   Genes: YER152C or ARO8 or BNA3
   Evidence: PMID 10714900, 19342587
   KEGG R01939

2. 2-methylcitrate dehydratase (r_0027)
   homocitrate ⇌ but-1-ene-1,2,4-tricarboxylic acid + H2O  (mitochondrion)
   Genes: LYS4
   Evidence: PMID 5908136
   KEGG R03444

3. homoacontinate hydratase (r_0542)
   but-1-ene-1,2,4-tricarboxylic acid + H2O ⇌ homoisocitrate  (mitochondrion)
   Genes: LYS4
   Evidence: PMID 2507177
   KEGG R04371

4. homocitrate synthase (r_0543)
   2-oxoglutarate + acetyl-CoA + H2O → CoA + H+ + homocitrate  (nucleus)
   Genes: LYS21 or LYS20
   KEGG R00271

5. saccharopine dehydrogenase (NADP, L-glutamate forming) (r_0989)
   H+ + L-allysine + L-glutamate + NADPH → H2O + L-saccharopine + NADP(+)  (cytoplasm)
   Genes: LYS9
   Evidence: PMID 3123231
   KEGG R02315

6. saccharopine dehydrogenase (NAD, L-lysine forming) (r_0988)
   H2O + L-saccharopine + NAD → 2-oxoglutarate + H+ + L-lysine + NADH  (cytoplasm)
   Genes: LYS1
   Evidence: PMID 3928261
   KEGG R00715

Genes: YER152C, ARO8, BNA3, LYS4, LYS21, LYS20, LYS1, LYS9